B_producta (DriesClose/Validation-PaRMMoSaHN): L-ornithine biosynthesis II
Organism: an organism or community that the file does not name
3 reactions and 2 genes.

1. ATP:L-glutamate 5-phosphotransferase, EC 2.7.2.11
   ATP + L-Glutamate <=> ADP + L-Glutamyl 5-phosphate  (cytosol)
   Genes: OCPOBL_08150

2. L-glutamate-5-semialdehyde:NADP+ 5-oxidoreductase (phosphorylating), EC 1.2.1.41
   H+ + NADPH + L-Glutamyl 5-phosphate => Phosphate + NADP + L-Glutamate5-semialdehyde  (cytosol)
   Genes: OCPOBL_13910

3. (S)-4-Amino-5-oxopentanoate:NADP+ 5-oxidoreductase, EC 1.2.1.41
   NADPH + L-Glutamyl 1-phosphate => Phosphate + NADP + L-Glutamate1-semialdehyde  (cytosol)
   Genes: OCPOBL_13910

Genes: OCPOBL_08150, OCPOBL_13910